AGORA2 Enterococcus faecium 841V03: Vitamin B6 metabolism
Organism: Enterococcus faecium 841V03
4 reactions and 5 genes.

1. Erythrose 4-phosphate dehydrogenase (E4PD), EC 1.2.1.72
   D-Erythrose 4-phosphate + H2O + NAD+ <-> 4-Phospho-D-erythronate + 2 H+ + NADH  (cytosol)
   Genes: 1157425.3.1085.peg or 1157425.3.1808.peg

2. Erythronate 4-phosphate (4per) dehydrogenase (PERD), EC 1.1.1.290
   4-Phospho-D-erythronate + NAD+ <-> H+ + NADH + 2-Oxo-3-hydroxy-4-phosphobutanoate  (cytosol)
   Genes: 1157425.3.2312_4.peg or 1157425.3.590_4.peg

3. Pyridoxine biosynthesis glutamine amidotransferase (PLPS), EC 2.4.2.-
   Glyceraldehyde 3-phosphate + L-glutamine + D-ribulose 5-phosphate(2-) -> L-glutamate + 3 H2O + H+ + phosphate + Pyridoxal 5-phosphate  (cytosol)

4. Pyridoxal Kinase (PYDXK), EC 2.7.1.35
   ATP + Pyridoxal -> ADP + H+ + Pyridoxal 5-phosphate  (cytosol)
   Genes: 1157425.3.1705_12.peg

Genes: 1157425.3.1085.peg, 1157425.3.1808.peg, 1157425.3.2312_4.peg, 1157425.3.590_4.peg, 1157425.3.1705_12.peg